A KEGG organism pathway
Organism: Acinetobacter lactucae (Prokaryotes > Bacteria > other Gammaproteobacteria > Acinetobacter) (part 6 of 8)
The steps and any description are KEGG's general ones. This genome's genes are matched to them by orthology.

Further reactions
* Benzyl alcohol <=> Benzaldehyde. Benzyl alcohol + NAD+ <=> Benzaldehyde + NADH + H+ (R01763, EC 1.1.1.90). Catalysed by aryl-alcohol dehydrogenase: OTEC02_08405.
* L-Ornithine <=> D-Ornithine (R00672, EC 5.1.1.10). Catalysed by amino-acid racemase: OTEC02_06265; amino-acid racemase: OTEC02_11495.
* L-Arogenate <=> L-Phenylalanine. L-Arogenate <=> L-Phenylalanine + H2O + CO2 (R00691, EC 4.2.1.51). Catalysed by chorismate mutase / prephenate dehydratase: OTEC02_05900.
* GDP-4-amino-4,6-dideoxy-alpha-D-mannose <=> GDP-4-acetamido-4,6-dideoxy-alpha-D-mannose. Acetyl-CoA + GDP-4-amino-4,6-dideoxy-alpha-D-mannose <=> CoA + GDP-4-acetamido-4,6-dideoxy-alpha-D-mannose (R10514, EC 2.3.1.227). Catalysed by GDP-perosamine N-acetyltransferase: OTEC02_18475.
* D-Glucose 1-phosphate <=> D-Glucose 6-phosphate (R08639, EC 5.4.2.2). Catalysed by phosphomannomutase / phosphoglucomutase: OTEC02_14515.
* UDP-N-acetyl-alpha-D-glucosamine <=> UDP-N-acetyl-D-mannosamine (R00420, EC 5.1.3.14). Catalysed by UDP-N-acetylglucosamine 2-epimerase (non-hydrolysing): OTEC02_04930.
* Hexadecanoic acid <=> Palmitoyl-CoA. ATP + Hexadecanoic acid + CoA <=> AMP + Palmitoyl-CoA + Diphosphate (R01280, EC 6.2.1.3). Catalysed by long-chain-fatty-acid---CoA ligase: OTEC02_08425, OTEC02_17725.
* Ubiquinone + NADH + H+ => Ubiquinol + NAD+. Ubiquinone + NADH + H+ + 4 H+ <=> Ubiquinol + NAD+ + 4 H+ (R11945, EC 7.1.1.2). Catalysed by NADH-quinone oxidoreductase subunit B: OTEC02_15185; NADH-quinone oxidoreductase subunit E: OTEC02_15175; NADH-quinone oxidoreductase subunit F: OTEC02_15170; NADH-quinone oxidoreductase subunit G: OTEC02_15165; NADH-quinone oxidoreductase subunit H: OTEC02_15160; NADH-quinone oxidoreductase subunit I: OTEC02_15155; NADH-quinone oxidoreductase subunit J: OTEC02_15150; NADH-quinone oxidoreductase subunit K: OTEC02_15145; NADH-quinone oxidoreductase subunit L: OTEC02_15140; NADH-quinone oxidoreductase subunit M: OTEC02_15135; NADH-quinone oxidoreductase subunit N: OTEC02_15130; NADH-quinone oxidoreductase subunit C/D: OTEC02_15180.
* D-Ribose 5-phosphate <=> 5-Phospho-alpha-D-ribose 1-diphosphate. ATP + D-Ribose 5-phosphate <=> AMP + 5-Phospho-alpha-D-ribose 1-diphosphate (R01049, EC 2.7.6.1). Catalysed by ribose-phosphate pyrophosphokinase: OTEC02_09215, OTEC02_14790.
* 2-Oxoadipate <=> Glutaryl-CoA. 2-Oxoadipate + CoA + NAD+ <=> Glutaryl-CoA + CO2 + NADH + H+ (R01933, EC 1.2.1.-). Catalysed by dihydrolipoyl dehydrogenase: OTEC02_02635, OTEC02_03975, OTEC02_09760; 2-oxoglutarate dehydrogenase E2 component (dihydrolipoamide succinyltransferase): OTEC02_03970.
* 3-Dehydroshikimate <=> 3,4-Dihydroxybenzoate. 3-Dehydroshikimate <=> 3,4-Dihydroxybenzoate + H2O (R01627, EC 4.2.1.118). Catalysed by 3-dehydroshikimate dehydratase: OTEC02_08075.
* Cadaverine <=> N-Hydroxycadaverine. Cadaverine + FADH2 + Oxygen <=> N-Hydroxycadaverine + FAD + H2O (R13598, EC 1.14.13.-). Catalysed by putrescine/cadaverine/1,3-diaminopropane N-hydroxylase: OTEC02_05360, OTEC02_07335.
* Malonyl-[acyl-carrier protein] + Hexadecanoyl-[acp] <=> 3-Oxostearoyl-[acp]. Hexadecanoyl-[acp] + Malonyl-[acyl-carrier protein] <=> 3-Oxostearoyl-[acp] + Acyl-carrier protein + CO2 (R07762, EC 2.3.1.179, 2.3.1.41). Catalysed by 3-oxoacyl-[acyl-carrier-protein] synthase I: OTEC02_14630, OTEC02_16145; 3-oxoacyl-[acyl-carrier-protein] synthase II: OTEC02_16130.
* 3-Oxostearoyl-[acp] <=> (3R)-3-Hydroxyoctadecanoyl-[acyl-carrier protein]. 3-Oxostearoyl-[acp] + NADPH + H+ <=> (3R)-3-Hydroxyoctadecanoyl-[acyl-carrier protein] + NADP+ (R07763, EC 1.1.1.100). Catalysed by 3-oxoacyl-[acyl-carrier protein] reductase: OTEC02_04320, OTEC02_07165, OTEC02_08185, OTEC02_11110, OTEC02_14845, OTEC02_16135.
* (3R)-3-Hydroxyoctadecanoyl-[acyl-carrier protein] <=> (2E)-Octadecenoyl-[acp]. (3R)-3-Hydroxyoctadecanoyl-[acyl-carrier protein] <=> (2E)-Octadecenoyl-[acp] + H2O (R07764, EC 2.3.1.-, 4.2.1.-). Catalysed by 3-hydroxyacyl-[acyl-carrier-protein] dehydratase: OTEC02_07610.
* (2E)-Octadecenoyl-[acp] <=> Octadecanoyl-[acyl-carrier protein]. (2E)-Octadecenoyl-[acp] + NADH + H+ <=> Octadecanoyl-[acyl-carrier protein] + NAD+ (R07765, EC 1.3.1.9). Catalysed by enoyl-[acyl-carrier protein] reductase I: OTEC02_16085.
* Retinol <=> Retinal. Retinol + NAD+ <=> Retinal + NADH + H+ (R02124, EC 1.1.1.1). Catalysed by S-(hydroxymethyl)glutathione dehydrogenase / alcohol dehydrogenase: OTEC02_09370.
* CoA <=> Acyl-carrier protein. CoA + Apo-[acyl-carrier protein] <=> Adenosine 3',5'-bisphosphate + Acyl-carrier protein (R01625, EC 2.7.8.7, 2.7.8.-). Catalysed by enterobactin synthetase component D / holo-[acyl-carrier protein] synthase: OTEC02_05405; 4'-phosphopantetheinyl transferase: OTEC02_16120, OTEC02_18115.
* Pantetheine 4'-phosphate <=> Dephospho-CoA. Dephospho-CoA + H2O <=> Pantetheine 4'-phosphate + AMP (R03036, EC 3.6.1.9). Catalysed by nucleoside triphosphate diphosphatase: OTEC02_15885.
* Acetoacetyl-CoA <=> Acetoacetate. Succinyl-CoA + Acetoacetate <=> Succinate + Acetoacetyl-CoA (R00410, EC 2.8.3.5). Catalysed by 3-oxoacid CoA-transferase subunit A: OTEC02_09600; 3-oxoacid CoA-transferase subunit B: OTEC02_09605.
* Acetoacetyl-CoA <=> (S)-3-Hydroxybutanoyl-CoA. (S)-3-Hydroxybutanoyl-CoA + NADP+ <=> Acetoacetyl-CoA + NADPH + H+ (R01976, EC 1.1.1.157). Catalysed by 3-hydroxybutyryl-CoA dehydrogenase: OTEC02_11705.
* (S)-3-Hydroxybutanoyl-CoA <=> (R)-3-Hydroxybutanoyl-CoA (R03276, EC 5.1.2.3). Catalysed by 3-hydroxyacyl-CoA dehydrogenase / enoyl-CoA hydratase / 3-hydroxybutyryl-CoA epimerase: OTEC02_03160; 3-hydroxyacyl-CoA dehydrogenase / enoyl-CoA hydratase / 3-hydroxybutyryl-CoA epimerase / enoyl-CoA isomerase: OTEC02_17245.
* (R)-3-Hydroxybutanoyl-CoA <=> Poly-beta-hydroxybutyrate. n (R)-3-Hydroxybutanoyl-CoA <=> Poly-beta-hydroxybutyrate + n CoA (R04254, EC 2.3.1.304). Catalysed by poly[(R)-3-hydroxyalkanoate] polymerase subunit PhaC: OTEC02_06115.
* 3-Oxopropanoate <=> beta-Alanine. L-Alanine + 3-Oxopropanoate <=> Pyruvate + beta-Alanine (R00907, EC 2.6.1.18). Catalysed by beta-alanine--pyruvate transaminase: OTEC02_09070.
* 3-Oxopropanoate <=> beta-Alanine. beta-Alanine + 2-Oxoglutarate <=> 3-Oxopropanoate + L-Glutamate (R00908, EC 2.6.1.19). Catalysed by 4-aminobutyrate aminotransferase: OTEC02_01035.
* Propanoyl-CoA <=> Propanoyl phosphate. Propanoyl-CoA + Orthophosphate <=> Propanoyl phosphate + CoA (R00921, EC 2.3.1.8). Catalysed by phosphate acetyltransferase: OTEC02_16340.
* Propanoyl-CoA <=> 2-Methylacetoacetyl-CoA. Propanoyl-CoA + Acetyl-CoA <=> CoA + 2-Methylacetoacetyl-CoA (R00927, EC 2.3.1.16). Catalysed by acetyl-CoA acyltransferase: OTEC02_08475, OTEC02_17250.
* 2-Chloro-3-oxoadipate <=> 2,5-Dichloro-4-oxohex-2-enedioate. 2,5-Dichloro-4-oxohex-2-enedioate + 2 NADH + 2 H+ <=> 2-Chloro-3-oxoadipate + Hydrochloric acid + 2 NAD+ (R06848, EC 1.3.1.32). Catalysed by maleylacetate reductase: OTEC02_08740.
* Fumarate <=> L-Aspartate. L-Aspartate <=> Fumarate + Ammonia (R00490, EC 4.3.1.1). Catalysed by aspartate ammonia-lyase: aspA (OTEC02_09640).
* L-Glutamate <=> L-Glutamine. L-Glutamine + H2O <=> L-Glutamate + Ammonia (R00256, EC 3.5.1.2, 3.5.1.38, 6.3.5.5). Catalysed by glutaminase: OTEC02_14070; carbamoyl-phosphate synthase large subunit: carB; carbamoyl-phosphate synthase small subunit: OTEC02_04070; glutamin-(asparagin-)ase: OTEC02_10815.
* L-Glutamate <=> D-Glutamate (R00260, EC 5.1.1.3). Catalysed by glutamate racemase: OTEC02_00425, OTEC02_16870.
* 2-Oxoglutarate <=> L-Glutamate. 2 L-Glutamate + NADP+ <=> L-Glutamine + 2-Oxoglutarate + NADPH + H+ (R00114, EC 1.4.1.13). Catalysed by glutamate synthase (NADPH) large chain: OTEC02_01555; glutamate synthase (NADPH) small chain: OTEC02_01560.
* L-Glutamate <=> (S)-1-Pyrroline-5-carboxylate. (S)-1-Pyrroline-5-carboxylate + NAD+ + 2 H2O <=> L-Glutamate + NADH + H+ (R00707, EC 1.2.1.88). Catalysed by RHH-type transcriptional regulator, proline utilization regulon repressor / proline dehydrogenase / delta 1-pyrroline-5-carboxylate dehydrogenase: putA.
* 2-Oxoglutarate <=> L-Glutamate. L-Glutamate + NAD+ + H2O <=> 2-Oxoglutarate + Ammonia + NADH + H+ (R00243, EC 1.4.1.3). Catalysed by glutamate dehydrogenase (NAD(P)+): OTEC02_01810.
* Glyoxylate <=> Glycolate. Glycolate + NADP+ <=> Glyoxylate + NADPH + H+ (R00465, EC 1.1.1.79). Catalysed by glyoxylate/hydroxypyruvate/2-ketogluconate reductase: OTEC02_06025.
* (4R)-4-Hydroxy-2-oxoglutarate <=> L-erythro-4-Hydroxyglutamate. L-erythro-4-Hydroxyglutamate + 2-Oxoglutarate <=> (4R)-4-Hydroxy-2-oxoglutarate + L-Glutamate (R05052, EC 2.6.1.1). Catalysed by aspartate aminotransferase: OTEC02_04840.
* L-erythro-4-Hydroxyglutamate <=> L-1-Pyrroline-3-hydroxy-5-carboxylate. L-1-Pyrroline-3-hydroxy-5-carboxylate + NAD+ + 2 H2O <=> L-erythro-4-Hydroxyglutamate + NADH + H+ (R04444, EC 1.2.1.88). Catalysed by RHH-type transcriptional regulator, proline utilization regulon repressor / proline dehydrogenase / delta 1-pyrroline-5-carboxylate dehydrogenase: putA.
* L-erythro-4-Hydroxyglutamate <=> L-1-Pyrroline-3-hydroxy-5-carboxylate. L-1-Pyrroline-3-hydroxy-5-carboxylate + NADP+ + 2 H2O <=> L-erythro-4-Hydroxyglutamate + NADPH + H+ (R04445, EC 1.2.1.88). Catalysed by RHH-type transcriptional regulator, proline utilization regulon repressor / proline dehydrogenase / delta 1-pyrroline-5-carboxylate dehydrogenase: putA.
* L-erythro-4-Hydroxyglutamate <=> L-4-Hydroxyglutamate semialdehyde. L-erythro-4-Hydroxyglutamate + NADH + H+ <=> L-4-Hydroxyglutamate semialdehyde + NAD+ + H2O (R05051, EC 1.2.1.88). Catalysed by RHH-type transcriptional regulator, proline utilization regulon repressor / proline dehydrogenase / delta 1-pyrroline-5-carboxylate dehydrogenase: putA.
* Hydroxypyruvate <=> 2-Hydroxy-3-oxopropanoate (R01394, EC 5.3.1.22). Catalysed by hydroxypyruvate isomerase: OTEC02_15930.
* L-Aspartate <=> D-Aspartate (R00491, EC 5.1.1.13). Catalysed by aspartate racemase: OTEC02_01870.
* Pyruvate <=> (S)-Lactate. (S)-Lactate + 2 Ferricytochrome c <=> Pyruvate + 2 Ferrocytochrome c + 2 H+ (R00196, EC 1.1.2.3). Catalysed by L-lactate dehydrogenase (cytochrome): lldD (OTEC02_18415).
* Acetate <=> Acetyl adenylate. ATP + Acetate <=> Diphosphate + Acetyl adenylate (R00316, EC 6.2.1.1). Catalysed by acetyl-CoA synthetase: OTEC02_00880, OTEC02_18190.
* Acetyl adenylate <=> Acetyl-CoA. Acetyl adenylate + CoA <=> AMP + Acetyl-CoA (R00236, EC 6.2.1.1). Catalysed by acetyl-CoA synthetase: OTEC02_00880, OTEC02_18190.
* Acetaldehyde <=> Acetate. Acetaldehyde + NAD+ + H2O <=> Acetate + NADH + H+ (R00710, EC 1.2.1.3). Catalysed by aldehyde dehydrogenase (NAD+): OTEC02_08410, OTEC02_08735.
* Acetaldehyde <=> Acetate. Acetaldehyde + NADP+ + H2O <=> Acetate + NADPH + H+ (R00711, EC 1.2.1.-). Catalysed by aldehyde dehydrogenase: OTEC02_06865.
* Acetaldehyde <=> Phosphonoacetaldehyde. Phosphonoacetaldehyde + H2O <=> Acetaldehyde + Orthophosphate (R00747, EC 3.11.1.1). Catalysed by phosphonoacetaldehyde hydrolase: OTEC02_11460.
* (R)-Lactate <=> Methylglyoxal. (R)-Lactate <=> Methylglyoxal + H2O (R09796, EC 4.2.1.130). Catalysed by D-lactate dehydratase / protein deglycase: OTEC02_03630.
* Pyruvate <=> Acetyl-CoA. Pyruvate + CoA + NAD+ <=> Acetyl-CoA + CO2 + NADH + H+ (R00209, EC 1.2.1.104). Catalysed by pyruvate dehydrogenase E1 component: OTEC02_00785; dihydrolipoyl dehydrogenase: OTEC02_02635, OTEC02_03975, OTEC02_09760; pyruvate dehydrogenase E2 component (dihydrolipoyllysine-residue acetyltransferase): OTEC02_00790, OTEC02_09765.
* Pyruvate <=> L-Cysteine. L-Cysteine + H2O <=> Hydrogen sulfide + Pyruvate + Ammonia (R00782, EC 4.4.1.13). Catalysed by cysteine-S-conjugate beta-lyase: OTEC02_02090.
* L-Cystine <=> Thiocysteine. L-Cystine + H2O <=> Pyruvate + Ammonia + Thiocysteine (R02408, EC 4.4.1.13). Catalysed by cysteine-S-conjugate beta-lyase: OTEC02_02090.
* L-Cysteate <=> 3-Sulfopyruvate. L-Cysteate + 2-Oxoglutarate <=> 3-Sulfopyruvate + L-Glutamate (R02433, EC 2.6.1.1). Catalysed by aspartate aminotransferase: OTEC02_04840.
* D-Alanine <=> D-Alanyl-D-alanine. ATP + 2 D-Alanine <=> ADP + Orthophosphate + D-Alanyl-D-alanine (R01150, EC 6.3.2.4). Catalysed by D-alanine-D-alanine ligase: OTEC02_00750.
* Pyruvate <=> Mercaptopyruvate. Mercaptopyruvate + Thioredoxin <=> Hydrogen sulfide + Pyruvate + Thioredoxin disulfide (R03105, EC 2.8.1.2). Catalysed by thiosulfate/3-mercaptopyruvate sulfurtransferase: OTEC02_00515.
* L-Cysteine <=> D-Cysteine (R00903, EC 5.1.1.10). Catalysed by amino-acid racemase: OTEC02_06265; amino-acid racemase: OTEC02_11495.
* 3-Sulfinylpyruvate <=> 3-Sulfino-L-alanine. 3-Sulfino-L-alanine + 2-Oxoglutarate <=> 3-Sulfinylpyruvate + L-Glutamate (R02619, EC 2.6.1.1). Catalysed by aspartate aminotransferase: OTEC02_04840.
* 3-Sulfino-L-alanine <=> Sulfur dioxide. 3-Sulfino-L-alanine <=> L-Alanine + Sulfur dioxide (R00863, EC 4.1.1.12). Catalysed by aspartate 4-decarboxylase: OTEC02_06155.
* L-Cysteine + [Enzyme]-cysteine <=> [Enzyme]-S-sulfanylcysteine. [Enzyme]-cysteine + L-Cysteine <=> [Enzyme]-S-sulfanylcysteine + L-Alanine (R07460, EC 2.8.1.7). Catalysed by cysteine desulfurase: OTEC02_10055.
* Mercaptopyruvate <=> L-Cysteine. L-Cysteine + 2-Oxoglutarate <=> Mercaptopyruvate + Glutamate (R00896, EC 2.6.1.1). Catalysed by aspartate aminotransferase: OTEC02_04840.
* Oxaloacetate <=> L-Aspartate. L-Aspartate + H2O + Oxygen <=> Oxaloacetate + Ammonia + Hydrogen peroxide (R00357, EC 1.4.3.16). Catalysed by L-aspartate oxidase: OTEC02_04750.
* 2-Oxoglutarate <=> Succinyl-CoA. 2-Oxoglutarate + CoA + NAD+ <=> Succinyl-CoA + CO2 + NADH + H+ (R08549, EC 1.2.1.105). Catalysed by 2-oxoglutarate dehydrogenase E1 component: OTEC02_03965; dihydrolipoyl dehydrogenase: OTEC02_02635, OTEC02_03975, OTEC02_09760; 2-oxoglutarate dehydrogenase E2 component (dihydrolipoamide succinyltransferase): OTEC02_03970.
* D-Glutamate <=> D-Glutamine. D-Glutamine + H2O <=> D-Glutamate + Ammonia (R01579, EC 3.5.1.2, 3.5.1.38). Catalysed by glutaminase: OTEC02_14070; glutamin-(asparagin-)ase: OTEC02_10815.
* L-Glutamine <=> D-Glutamine (R00579, EC 5.1.1.10). Catalysed by amino-acid racemase: OTEC02_06265; amino-acid racemase: OTEC02_11495.
* Long-chain acyl-[acyl-carrier protein] <=> 5'-Methylthioadenosine. Acyl-[acyl-carrier protein] + S-Adenosyl-L-methionine <=> Acyl-carrier protein + 5'-Methylthioadenosine + N-Acyl-L-homoserine lactone (R08940, EC 2.3.1.184). Catalysed by acyl homoserine lactone synthase: OTEC02_18165.
* 2-Hydroxy-2,4-pentadienoate <=> 2-Hydroxy-6-oxoocta-2,4,7-trienoate. 2-Hydroxy-6-oxoocta-2,4,7-trienoate + H2O <=> 2-Hydroxy-2,4-pentadienoate + Acrylic acid (R05362, EC 3.7.1.9). Catalysed by 2-hydroxymuconate-semialdehyde hydrolase: OTEC02_08830.
* 2-Methylpropanoyl-CoA <=> 2-Methylprop-2-enoyl-CoA. 2-Methylpropanoyl-CoA + Acceptor <=> 2-Methylprop-2-enoyl-CoA + Reduced acceptor (R02661, EC 1.3.8.1, 1.3.8.7). Catalysed by butyryl-CoA dehydrogenase: OTEC02_18185; acyl-CoA dehydrogenase: OTEC02_02465, OTEC02_08120, OTEC02_08435, OTEC02_08520, OTEC02_10015, OTEC02_13375.
* 2-Methylprop-2-enoyl-CoA <=> (S)-3-Hydroxyisobutyryl-CoA. 2-Methylprop-2-enoyl-CoA + H2O <=> (S)-3-Hydroxyisobutyryl-CoA (R04224, EC 4.2.1.17). Catalysed by enoyl-CoA hydratase: OTEC02_11400, OTEC02_11715, OTEC02_18180; 3-hydroxyacyl-CoA dehydrogenase / enoyl-CoA hydratase / 3-hydroxybutyryl-CoA epimerase: OTEC02_03160; 3-hydroxyacyl-CoA dehydrogenase / enoyl-CoA hydratase / 3-hydroxybutyryl-CoA epimerase / enoyl-CoA isomerase: OTEC02_17245.
* (S)-3-Hydroxyisobutyrate <=> (S)-Methylmalonate semialdehyde. (S)-3-Hydroxyisobutyrate + NAD+ <=> (S)-Methylmalonate semialdehyde + NADH + H+ (R05066, EC 1.1.1.31). Catalysed by 3-hydroxyisobutyrate dehydrogenase: OTEC02_18195.
* (S)-Methylmalonate semialdehyde <=> Propanoyl-CoA. (S)-Methylmalonate semialdehyde + CoA + NAD+ <=> Propanoyl-CoA + CO2 + NADH + H+ (R00935, EC 1.2.1.27). Catalysed by malonate-semialdehyde dehydrogenase (acetylating) / methylmalonate-semialdehyde dehydrogenase: OTEC02_09075, OTEC02_18200.
* (S)-Methylmalonate semialdehyde <=> Methylmalonate. (S)-Methylmalonate semialdehyde + NAD+ + H2O <=> Methylmalonate + NADH + H+ (R03869, EC 1.2.1.3). Catalysed by aldehyde dehydrogenase (NAD+): OTEC02_08410, OTEC02_08735.
* (S)-Methylmalonate semialdehyde <=> L-3-Aminoisobutanoate. L-Alanine + (S)-Methylmalonate semialdehyde <=> Pyruvate + L-3-Aminoisobutanoate (R04187, EC 2.6.1.18). Catalysed by beta-alanine--pyruvate transaminase: OTEC02_09070.
* (9Z,12Z,15Z)-Octadecatrienoic acid <=> Phosphatidylcholine. Phosphatidylcholine + H2O <=> 1-Acyl-sn-glycero-3-phosphocholine + (9Z,12Z,15Z)-Octadecatrienoic acid (R07859, EC 3.1.1.4). Catalysed by phospholipase A1/A2: OTEC02_07880.
* (9Z,12Z,15Z)-Octadecatrienoic acid <=> Phosphatidylcholine. Phosphatidylcholine + H2O <=> 2-Acyl-sn-glycero-3-phosphocholine + (9Z,12Z,15Z)-Octadecatrienoic acid (R07860, EC 3.1.1.32). Catalysed by phospholipase A1/A2: OTEC02_07880.
* D-Phenylalanine <=> Phenylpyruvate. D-Phenylalanine + H2O + Quinone <=> Phenylpyruvate + Ammonia + Hydroquinone (R01374, EC 1.4.5.1). Catalysed by D-amino-acid dehydrogenase: OTEC02_07515, OTEC02_18250.
* Phenylpyruvate <=> 2-Hydroxyphenylacetate. Phenylpyruvate + Oxygen <=> 2-Hydroxyphenylacetate + CO2 (R01372, EC 1.13.11.27). Catalysed by 4-hydroxyphenylpyruvate dioxygenase: OTEC02_00335.
* 2-Phenylacetamide <=> Phenylacetic acid. 2-Phenylacetamide + H2O <=> Phenylacetic acid + Ammonia (R02540, EC 3.5.1.4). Catalysed by amidase: OTEC02_08155.
* Phenylacetic acid <=> Phenylacetaldehyde. Phenylacetaldehyde + NAD+ + H2O <=> Phenylacetic acid + NADH + H+ (R02536, EC 1.2.1.39). Catalysed by phenylacetaldehyde dehydrogenase: OTEC02_08220.
* Benzene-1,2,4-triol <=> 2-Maleylacetate. Benzene-1,2,4-triol + Oxygen <=> 2-Maleylacetate (R03891, EC 1.13.11.37). Catalysed by hydroxyquinol 1,2-dioxygenase: OTEC02_08745.
* Benzene-1,2,4-triol <=> 3-Hydroxy-cis,cis-muconate. Benzene-1,2,4-triol + Oxygen <=> 3-Hydroxy-cis,cis-muconate (R04061, EC 1.13.11.37). Catalysed by hydroxyquinol 1,2-dioxygenase: OTEC02_08745.
* 2,5-Dihydroxybenzoate <=> Maleylpyruvate. 2,5-Dihydroxybenzoate + Oxygen <=> Maleylpyruvate (R02656, EC 1.13.11.4). Catalysed by gentisate 1,2-dioxygenase: OTEC02_09090.
* Maleylpyruvate <=> 3-Fumarylpyruvate (R03868, EC 5.2.1.4). Catalysed by maleylpyruvate isomerase: OTEC02_09100.
* 3-Fumarylpyruvate <=> Fumarate + Pyruvate. 3-Fumarylpyruvate + H2O <=> Fumarate + Pyruvate (R01085, EC 3.7.1.20). Catalysed by fumarylpyruvate hydrolase: OTEC02_09105.
* L-Phenylalanine <=> 2-Phenylacetamide. L-Phenylalanine + Oxygen <=> 2-Phenylacetamide + CO2 (R00698, EC 1.11.1.21). Catalysed by catalase-peroxidase: OTEC02_16715.
* 4-Hydroxyphenylacetaldehyde <=> 4-Hydroxyphenylacetate. 4-Hydroxyphenylacetaldehyde + NAD+ + H2O <=> 4-Hydroxyphenylacetate + NADH + H+ (R02695, EC 1.2.1.39). Catalysed by phenylacetaldehyde dehydrogenase: OTEC02_08220.
* 4-Hydroxyphenylacetate <=> 3,4-Dihydroxyphenylacetate. 4-Hydroxyphenylacetate + Oxygen + NADH + H+ <=> 3,4-Dihydroxyphenylacetate + NAD+ + H2O (R02698, EC 1.14.14.9). Catalysed by 4-hydroxyphenylacetate 3-hydroxylase, reductase component: OTEC02_08195.
* Feruloyl-CoA <=> 4-Hydroxy-3-methoxyphenyl-beta-hydroxypropanoyl-CoA. Feruloyl-CoA + H2O <=> 4-Hydroxy-3-methoxyphenyl-beta-hydroxypropanoyl-CoA (R05772, EC 4.1.2.61). Catalysed by feruloyl-CoA hydratase/lyase: OTEC02_13360.
* 4-Hydroxy-3-methoxyphenyl-beta-hydroxypropanoyl-CoA <=> 4-Hydroxy-3-methoxy-benzaldehyde. 4-Hydroxy-3-methoxyphenyl-beta-hydroxypropanoyl-CoA <=> 4-Hydroxy-3-methoxy-benzaldehyde + Acetyl-CoA (R05773, EC 4.1.2.61). Catalysed by feruloyl-CoA hydratase/lyase: OTEC02_13360.
* 4-Hydroxy-3-methoxy-benzaldehyde <=> Vanillate. 4-Hydroxy-3-methoxy-benzaldehyde + NAD+ + H2O <=> Vanillate + NADH + H+ (R05699, EC 1.2.1.67). Catalysed by vanillin dehydrogenase: OTEC02_13365.
* Ferulate <=> Feruloyl-CoA. Ferulate + CoA + ATP <=> Feruloyl-CoA + Products of ATP breakdown (R05744, EC 6.2.1.34). Catalysed by trans-feruloyl-CoA synthase: OTEC02_13370.
* 4-Coumaryl alcohol <=> p-Hydroxyphenyl lignin (R04007, EC 1.11.1.21). Catalysed by catalase-peroxidase: OTEC02_16715.
* Coniferyl alcohol <=> Guaiacyl lignin (R02596, EC 1.11.1.21). Catalysed by catalase-peroxidase: OTEC02_16715.
* Sinapyl alcohol <=> Syringyl lignin (R03919, EC 1.11.1.21). Catalysed by catalase-peroxidase: OTEC02_16715.
* Itaconate <=> Itaconyl-CoA. ATP + Itaconate + CoA <=> ADP + Orthophosphate + Itaconyl-CoA (R02404, EC 6.2.1.5). Catalysed by succinyl-CoA synthetase alpha subunit: OTEC02_03985; succinyl-CoA synthetase beta subunit: OTEC02_03980.
* GTP <=> GMP. GTP + H2O <=> GMP + Diphosphate (R00426, EC 3.6.1.9). Catalysed by nucleoside triphosphate diphosphatase: OTEC02_15885.
* GTP <=> Guanosine 3'-diphosphate 5'-triphosphate. ATP + GTP <=> AMP + Guanosine 3'-diphosphate 5'-triphosphate (R00429, EC 2.7.6.5). Catalysed by GTP pyrophosphokinase: OTEC02_15895; GTP diphosphokinase / guanosine-3',5'-bis(diphosphate) 3'-diphosphatase: OTEC02_01615.
* Guanosine 3'-diphosphate 5'-triphosphate <=> Guanosine 3',5'-bis(diphosphate). Guanosine 3'-diphosphate 5'-triphosphate + H2O <=> Guanosine 3',5'-bis(diphosphate) + Orthophosphate (R03409, EC 3.6.1.11, 3.6.1.40). Catalysed by exopolyphosphatase / guanosine-5'-triphosphate,3'-diphosphate pyrophosphatase: OTEC02_15740.
* Guanosine 3',5'-bis(diphosphate) <=> GDP. Guanosine 3',5'-bis(diphosphate) + H2O <=> GDP + Diphosphate (R00336, EC 3.1.7.2). Catalysed by GTP diphosphokinase / guanosine-3',5'-bis(diphosphate) 3'-diphosphatase: OTEC02_01615.
* GTP <=> 3',5'-Cyclic GMP. GTP <=> 3',5'-Cyclic GMP + Diphosphate (R00434, EC 4.6.1.1). Catalysed by adenylate cyclase: OTEC02_10085.
* Guanine <=> GMP. GMP + Diphosphate <=> Guanine + 5-Phospho-alpha-D-ribose 1-diphosphate (R01229, EC 2.4.2.22, 2.4.2.8). Catalysed by hypoxanthine phosphoribosyltransferase: OTEC02_18845; xanthine phosphoribosyltransferase: OTEC02_02350.
* Xanthine <=> Xanthosine 5'-phosphate. Xanthosine 5'-phosphate + Diphosphate <=> Xanthine + 5-Phospho-alpha-D-ribose 1-diphosphate (R02142, EC 2.4.2.22, 2.4.2.8). Catalysed by hypoxanthine phosphoribosyltransferase: OTEC02_18845; xanthine phosphoribosyltransferase: OTEC02_02350.
* Xanthosine 5'-phosphate <=> Xanthosine. Xanthosine 5'-phosphate + H2O <=> Xanthosine + Orthophosphate (R02719, EC 3.1.3.5). Catalysed by 5'-nucleotidase: OTEC02_09455; 5'/3'-nucleotidase: OTEC02_05215.
* Xanthosine <=> Xanthine. Xanthosine + Orthophosphate <=> Xanthine + alpha-D-Ribose 1-phosphate (R02297, EC 2.4.2.1). Catalysed by purine/pyrimidine-nucleoside phosphorylase: OTEC02_17145.
* dGTP <=> dGMP. dGTP + H2O <=> dGMP + Diphosphate (R01855, EC 3.6.1.-). Catalysed by XTP/dITP diphosphohydrolase: OTEC02_16405.
* dGTP <=> Deoxyguanosine. dGTP + H2O <=> Deoxyguanosine + Triphosphate (R01856, EC 3.1.5.1). Catalysed by dGTPase: OTEC02_04625.
* Deoxyguanosine <=> dGMP. dGMP + H2O <=> Deoxyguanosine + Orthophosphate (R01968, EC 3.1.3.5). Catalysed by 5'-nucleotidase: OTEC02_09455; 5'/3'-nucleotidase: OTEC02_05215.
* Dihydrofolate <=> Folate. Dihydrofolate + NAD+ <=> Folate + NADH + H+ (R02235, EC 1.5.1.3). Catalysed by dihydrofolate reductase: OTEC02_16465.
* Folate <=> Tetrahydrofolate. Tetrahydrofolate + 2 NAD+ <=> Folate + 2 NADH + 2 H+ (R00937, EC 1.5.1.3). Catalysed by dihydrofolate reductase: OTEC02_16465.
* Tetrahydrofolate <=> 10-Formyltetrahydrofolate. 10-Formyltetrahydrofolate + H2O <=> Formate + Tetrahydrofolate (R00944, EC 3.5.1.10). Catalysed by formyltetrahydrofolate deformylase: OTEC02_16495.
* Folinic acid <=> 5,10-Methenyltetrahydrofolate. ATP + Folinic acid + H+ <=> ADP + Orthophosphate + 5,10-Methenyltetrahydrofolate (R02301, EC 6.3.3.2). Catalysed by 5-formyltetrahydrofolate cyclo-ligase: OTEC02_13720.
* Tetrahydrofolate <=> 10-Formyltetrahydrofolate. L-Methionyl-tRNA + 10-Formyltetrahydrofolate <=> Tetrahydrofolate + N-Formylmethionyl-tRNA (R03940, EC 2.1.2.9). Catalysed by methionyl-tRNA formyltransferase: OTEC02_00130.
* Tetrahydrofolate <=> 5,10-Methenyltetrahydrofolate. 5'-Phosphoribosylglycinamide + 5,10-Methenyltetrahydrofolate + H2O <=> 5'-Phosphoribosyl-N-formylglycinamide + Tetrahydrofolate (R04326, EC 2.1.2.2). Catalysed by phosphoribosylglycinamide formyltransferase 1: OTEC02_04515.
* Folate <=> Tetrahydrofolate. Tetrahydrofolate + 2 NADP+ <=> Folate + 2 NADPH + 2 H+ (R00940, EC 1.5.1.3). Catalysed by dihydrofolate reductase: OTEC02_16465.
* Dihydrofolate <=> Folate. Dihydrofolate + NADP+ <=> Folate + NADPH + H+ (R02236, EC 1.5.1.3). Catalysed by dihydrofolate reductase: OTEC02_16465.
* L-Methionine <=> Methanethiol. O-Acetyl-L-homoserine + Methanethiol <=> L-Methionine + Acetate (R00651, EC 2.5.1.49). Catalysed by O-acetylhomoserine (thiol)-lyase: OTEC02_01350.
* Thiosulfate <=> Sulfite. Thiosulfate + Cyanide ion <=> Sulfite + Thiocyanate (R01931, EC 2.8.1.1). Catalysed by thiosulfate/3-mercaptopyruvate sulfurtransferase: OTEC02_00515.
* P1,P4-Bis(5'-adenosyl)tetraphosphate <=> ADP. P1,P4-Bis(5'-adenosyl)tetraphosphate + H2O <=> 2 ADP (R00125, EC 3.6.1.41). Catalysed by bis(5'-nucleosyl)-tetraphosphatase (symmetrical): OTEC02_02545.
* Adenosine <=> Adenine. Adenosine + Orthophosphate <=> Adenine + alpha-D-Ribose 1-phosphate (R01561, EC 2.4.2.1). Catalysed by purine-nucleoside/S-methyl-5'-thioadenosine phosphorylase / adenosine deaminase: OTEC02_14730; purine/pyrimidine-nucleoside phosphorylase: OTEC02_17145.
* ATP <=> AMP. ATP + H2O <=> AMP + Diphosphate (R00087, EC 3.6.1.9). Catalysed by nucleoside triphosphate diphosphatase: OTEC02_15885.
* ATP <=> 3',5'-Cyclic AMP. ATP <=> 3',5'-Cyclic AMP + Diphosphate (R00089, EC 4.6.1.1). Catalysed by adenylate cyclase: OTEC02_10085.
* 3',5'-Cyclic AMP <=> AMP. 3',5'-Cyclic AMP + H2O <=> AMP (R00191, EC 3.1.4.53). Catalysed by 3',5'-cyclic-AMP phosphodiesterase: OTEC02_17520.
* dADP <=> dAMP. ATP + dAMP <=> ADP + dADP (R01547, EC 2.7.4.3). Catalysed by adenylate kinase: OTEC02_13765.
* dAMP <=> Deoxyadenosine. dAMP + H2O <=> Deoxyadenosine + Orthophosphate (R02088, EC 3.1.3.5). Catalysed by 5'-nucleotidase: OTEC02_09455; 5'/3'-nucleotidase: OTEC02_05215.
* Deoxyadenosine <=> Deoxyinosine. Deoxyadenosine + H2O <=> Deoxyinosine + Ammonia (R02556, EC 3.5.4.4). Catalysed by adenosine deaminase: OTEC02_15450.
* Dimethyl sulfone <=> Methanesulfonic acid. Dimethyl sulfone + 2 Reduced FMN + 2 Oxygen <=> Methanesulfonic acid + Formaldehyde + 2 FMN + 2 H2O (R10203, EC 1.14.14.35). Catalysed by dimethylsulfone monooxygenase: OTEC02_00895.
* Methanesulfonic acid <=> Sulfite. Methanesulfonic acid + Reduced FMN + Oxygen <=> FMN + Sulfite + H2O + Formaldehyde (R10206, EC 1.14.14.34, 1.14.14.5). Catalysed by FMN reductase: OTEC02_00900; alkanesulfonate monooxygenase: OTEC02_18640.
* Cob(I)yrinate a,c diamide <=> Adenosyl cobyrinate a,c diamide. Cob(I)yrinate a,c diamide + ATP <=> Adenosyl cobyrinate a,c diamide + Triphosphate (R05220, EC 2.5.1.17). Catalysed by cob(I)alamin adenosyltransferase: OTEC02_03040.
* Hypoxanthine <=> Adenine. Adenine + H2O <=> Hypoxanthine + Ammonia (R01244, EC 3.5.4.2). Catalysed by adenine deaminase: OTEC02_13230.
* IMP <=> Hypoxanthine. IMP + Diphosphate <=> Hypoxanthine + 5-Phospho-alpha-D-ribose 1-diphosphate (R01132, EC 2.4.2.8). Catalysed by hypoxanthine phosphoribosyltransferase: OTEC02_18845.
* Dimethylallyl diphosphate <=> tRNA containing 6-isopentenyladenosine. Dimethylallyl diphosphate + tRNA adenine <=> Diphosphate + tRNA containing 6-isopentenyladenosine (R01122, EC 2.5.1.75). Catalysed by tRNA dimethylallyltransferase: OTEC02_06805.
* 3-Methyl-2-oxobutanoic acid <=> L-Valine. L-Valine + Pyruvate <=> 3-Methyl-2-oxobutanoic acid + L-Alanine (R01215, EC 2.6.1.66). Catalysed by alanine-synthesizing transaminase: OTEC02_10805.
* D-Fructose 1-phosphate <=> Glycerone phosphate. D-Fructose 1-phosphate <=> Glycerone phosphate + D-Glyceraldehyde (R02568, EC 4.1.2.13). Catalysed by fructose-bisphosphate aldolase, class II: OTEC02_10385.
* D-Fructose 1-phosphate <=> D-Fructose 1,6-bisphosphate. ATP + D-Fructose 1-phosphate <=> ADP + D-Fructose 1,6-bisphosphate (R13203, EC 2.7.1.56). Catalysed by 1-phosphofructokinase: OTEC02_07730.
* D-Fructose <=> D-Fructose 1-phosphate. Protein N(pi)-phospho-L-histidine + D-Fructose <=> Protein histidine + D-Fructose 1-phosphate (R03232, EC 2.7.1.202). Catalysed by fructose PTS system EIIBC or EIIC component: OTEC02_07725.
* alpha-D-Glucose <=> beta-D-Glucose (R01602, EC 5.1.3.3). Catalysed by aldose 1-epimerase: OTEC02_14050.
* CTP <=> CMP. CTP + H2O <=> CMP + Diphosphate (R00515, EC 3.6.1.9, 3.6.1.-). Catalysed by nucleoside triphosphate diphosphatase: OTEC02_15885; nucleoside triphosphate pyrophosphatase: OTEC02_03560.
* CMP <=> Cytidine. CMP + H2O <=> Cytidine + Orthophosphate (R00511, EC 3.1.3.5). Catalysed by 5'-nucleotidase: OTEC02_09455; 5'/3'-nucleotidase: OTEC02_05215.
* Cytidine <=> Cytosine. Cytidine + Orthophosphate <=> Cytosine + alpha-D-Ribose 1-phosphate (R02296, EC 2.4.2.2). Catalysed by purine/pyrimidine-nucleoside phosphorylase: OTEC02_17145.
* CDP <=> CMP. ATP + CMP <=> ADP + CDP (R00512, EC 2.7.4.25). Catalysed by CMP/dCMP kinase: OTEC02_10255.
* dCTP <=> dUTP. dCTP + H2O <=> dUTP + Ammonia (R02325, EC 3.5.4.13). Catalysed by dCTP deaminase: OTEC02_15015.
* dUDP <=> dUMP. ATP + dUMP <=> ADP + dUDP (R02098, EC 2.7.4.9). Catalysed by dTMP kinase: OTEC02_04740.
* Cadaverine <=> 5-Aminopentanal. Cadaverine + H2O + Oxygen <=> 5-Aminopentanal + Ammonia + Hydrogen peroxide (R06740, EC 1.4.3.21). Catalysed by primary-amine oxidase: tynA (OTEC02_08205).
* L-Serine <=> D-Serine (R00589, EC 5.1.1.10). Catalysed by amino-acid racemase: OTEC02_06265; amino-acid racemase: OTEC02_11495.
* D-Serine <=> Pyruvate. D-Serine <=> Pyruvate + Ammonia (R00221, EC 4.3.1.18). Catalysed by D-serine dehydratase: OTEC02_14005.
* L-Serine <=> Dehydroalanine. L-Serine <=> Dehydroalanine + H2O (R00590, EC 4.3.1.17). Catalysed by L-serine dehydratase: OTEC02_11750; L-serine/L-threonine ammonia-lyase: OTEC02_01155.
* L-Serine <=> 5,10-Methylenetetrahydromethanopterin. L-Serine + 5,6,7,8-Tetrahydromethanopterin <=> 5,10-Methylenetetrahydromethanopterin + Glycine + H2O (R09099, EC 2.1.2.1). Catalysed by glycine hydroxymethyltransferase: glyA.

Name of this pathway: Metabolic pathways - Acinetobacter lactucae
KEGG pathway alc01100
